Andres (Talon-Jost/SynCom), a genome-scale metabolic model of an organism or community that the file does not name: subsystems with one or two reactions (part 6 of 7)

chelerythrine biosynthesis
- O2 + (+)-Reticuline -> H2O2 + (S)-Scoulerine in the cytosol. (S)-Reticuline:oxygen oxidoreductase (methylene-bridge-forming) (EC 1.21.3.3, 1.5.3.9), encoded by gnl_DSMZ_unitig_0_quiver_consensus_420803_419223.

coptisine biosynthesis
- O2 + (+)-Reticuline -> H2O2 + (S)-Scoulerine in the cytosol. (S)-Reticuline:oxygen oxidoreductase (methylene-bridge-forming) (EC 1.21.3.3, 1.5.3.9), encoded by gnl_DSMZ_unitig_0_quiver_consensus_420803_419223.

epiberberine biosynthesis
- O2 + (+)-Reticuline -> H2O2 + (S)-Scoulerine in the cytosol. (S)-Reticuline:oxygen oxidoreductase (methylene-bridge-forming) (EC 1.21.3.3, 1.5.3.9), encoded by gnl_DSMZ_unitig_0_quiver_consensus_420803_419223.

gentisate degradation I
- Maleylpyruvate <-> 3-Fumarylpyruvate in the cytosol. 3-Maleylpyruvate cis-trans-isomerase (EC 5.2.1.2), no gene assigned.

5-nitroanthranilate degradation
- Maleylpyruvate <-> 3-Fumarylpyruvate in the cytosol. 3-Maleylpyruvate cis-trans-isomerase (EC 5.2.1.2), no gene assigned.

L-rhamnose degradation III
- NAD + L-Rhamnofuranose <-> H+ + NADH + L-Rhamno-1,4-lactone in the cytosol. L-Rhamnofuranose:NAD+ 1-oxidoreductase (EC 1.1.1.173), encoded by gnl_DSMZ_unitig_0_quiver_consensus_3621343_3620585 or gnl_DSMZ_unitig_0_quiver_consensus_395548_396666.
- NAD + L-Fucose <-> H+ + NADH + L-Fucono-1,5-lactone in the cytosol. L-fucose:NAD+ 1-oxidoreductase (EC 1.1.1.173), encoded by gnl_DSMZ_unitig_0_quiver_consensus_3621343_3620585 or gnl_DSMZ_unitig_0_quiver_consensus_395548_396666.

2-carboxy-1,4-naphthoquinol biosynthesis
- ATP + CoA + Succinylbenzoate -> PPi + H+ + AMP + Succinylbenzoyl-CoA in the cytosol. O-Succinylbenzoate:CoA ligase (AMP-forming) (EC 6.2.1.26), encoded by gnl_DSMZ_unitig_0_quiver_consensus_2598392_2596794.

2-aminoethylphosphonate degradation II
- Pyruvate + Ciliatine <-> L-Alanine + Phosphonoacetaldehyde in the cytosol. (2-Aminoethyl)phosphonate:pyruvate aminotransferase (EC 2.6.1.37), encoded by gnl_DSMZ_unitig_0_quiver_consensus_4592572_4593657.

2-aminoethylphosphonate biosynthesis
- Pyruvate + Ciliatine <-> L-Alanine + Phosphonoacetaldehyde in the cytosol. (2-Aminoethyl)phosphonate:pyruvate aminotransferase (EC 2.6.1.37), encoded by gnl_DSMZ_unitig_0_quiver_consensus_4592572_4593657.

free phenylpropanoid acid biosynthesis
- H+ + O2 + NADPH + p-Coumaroyl quinic acid -> H2O + NADP + Chlorogenate in the cytosol. trans-5-O-(4-coumaroyl)-D-quinate,NADPH:oxygen oxidoreductase (3'-hydorxylating) (EC 1.14.14.96, 1.14.13.36), encoded by gnl_DSMZ_unitig_0_quiver_consensus_3911300_3912853.
- H+ + O2 + NADPH + 4-Coumaroylshikimate -> H2O + NADP + 5-O-Caffeoylshikimic acid in the cytosol. trans-5-O-(4-coumaroyl)-D-shikimate,NADPH:oxygen oxidoreductase (3'-hydorxylating) (EC 1.14.14.96, 1.14.13.36), encoded by gnl_DSMZ_unitig_0_quiver_consensus_3911300_3912853.

CMP-N-acetylneuraminate biosynthesis I (eukaryotes)
- H2O + H+ + Phosphoenolpyruvate + N-Acetylmannosamine 6-phosphate -> Phosphate + N-Acetylneuraminate 9-phosphate in the cytosol. phosphoenolpyruvate:N-acetyl-D-mannosamine-6-phosphate C-(1-carboxyvinyl)transferase (phosphate-hydrolysing, 2-carboxy-2-oxoethyl-forming) (EC 2.5.1.56, 4.1.3.19), encoded by gnl_DSMZ_unitig_0_quiver_consensus_3784273_3782627 or gnl_DSMZ_unitig_0_quiver_consensus_4215009_4216658.
- H2O + Phosphoenolpyruvate + N-Acyl-D-mannosamine 6-phosphate -> Phosphate + N-Acylneuraminate 9-phosphate in the cytosol. phosphoenolpyruvate:N-acyl-D-mannosamine-6-phosphate C-(1-carboxyvinyl)transferase (phosphate-hydrolysing, 2-carboxy-2-oxoethyl-forming) (EC 2.5.1.57, 4.1.3.20), encoded by gnl_DSMZ_unitig_0_quiver_consensus_1800027_1801064.

PWY-8410
- NAD + 15(S)-HETE <-> H+ + NADH + 15-OxoETE in the cytosol. (15S)-15-Hydroxy-5,8,11-cis-13-trans-icosatetraenoate:NAD+ 15-oxidoreductase (EC 1.1.1.232), encoded by gnl_DSMZ_unitig_0_quiver_consensus_743352_742150.
- NADP + 15(S)-HETE <-> H+ + NADPH + 15-OxoETE in the cytosol. (15S)-15-Hydroxy-5,8,11-cis-13-trans-icosatetraenoate:NADP+ 15-oxidoreductase (EC 1.1.1.232), encoded by gnl_DSMZ_unitig_0_quiver_consensus_743352_742150.

PWY-8411
- NAD + 15(S)-HETE <-> H+ + NADH + 15-OxoETE in the cytosol. (15S)-15-Hydroxy-5,8,11-cis-13-trans-icosatetraenoate:NAD+ 15-oxidoreductase (EC 1.1.1.232), encoded by gnl_DSMZ_unitig_0_quiver_consensus_743352_742150.
- NADP + 15(S)-HETE <-> H+ + NADPH + 15-OxoETE in the cytosol. (15S)-15-Hydroxy-5,8,11-cis-13-trans-icosatetraenoate:NADP+ 15-oxidoreductase (EC 1.1.1.232), encoded by gnl_DSMZ_unitig_0_quiver_consensus_743352_742150.

coenzyme B/coenzyme M regeneration I (methanophenazine-dependent)
- H+ + CoM-S-S-CoB + Dihydromethanophenazine -> CoM + HTP + Methanophenazine in the cytosol. Coenzyme B:coenzyme M:methanophenazine oxidoreductase (EC 1.8.98.1), encoded by gnl_DSMZ_unitig_0_quiver_consensus_6504239_6503052.
- 3 H+ [cytosol] + CoM-S-S-CoB [cytosol] + Dihydromethanophenazine [cytosol] <-> CoM [cytosol] + HTP [cytosol] + Methanophenazine [cytosol] + 2 H+ [extracellular space]. Coenzyme B:coenzyme M:methanophenazine oxidoreductase (chemiosmosis) (EC 1.8.98.1), encoded by gnl_DSMZ_unitig_0_quiver_consensus_6504239_6503052.

di-homo-gamma-linolenate metabolites biosynthesis
- H+ + NADH + (5Z,13E)-11alpha-Hydroxy-9,15-dioxoprost-13-enoate -> NAD + (5Z)-(15S)-11alpha-Hydroxy-9,15-dioxoprostanoate in the cytosol. (5Z)-(15S)-11alpha-hydroxy-9,15-dioxoprostanoate:NAD+ delta13-oxidoreductase (EC 1.3.1.48), encoded by gnl_DSMZ_unitig_0_quiver_consensus_1926558_1925557 or gnl_DSMZ_unitig_0_quiver_consensus_2084645_2085664.
- H+ + NADPH + (5Z,13E)-11alpha-Hydroxy-9,15-dioxoprost-13-enoate -> NADP + (5Z)-(15S)-11alpha-Hydroxy-9,15-dioxoprostanoate in the cytosol. (5Z)-(15S)-11alpha-hydroxy-9,15-dioxoprostanoate:NADP+ delta13-oxidoreductase (EC 1.3.1.48), encoded by gnl_DSMZ_unitig_0_quiver_consensus_1926558_1925557 or gnl_DSMZ_unitig_0_quiver_consensus_2084645_2085664.

Kdo transfer to lipid IVA I
- CMP-KDO + Lipid IV(A) -> H+ + CMP + KDO-lipid IV(A) in the cytosol. CMP-3-deoxy-D-manno-oct-2-ulosonate:lipid IVA 3-deoxy-D-manno-oct-2-ulosonate transferase (EC 2.4.99.12), encoded by gnl_DSMZ_unitig_0_quiver_consensus_626484_627599.
- CMP-KDO + KDO-lipid IV(A) -> H+ + CMP + kdo2-lipid iva in the cytosol. CMP-3-deoxy-D-manno-oct-2-ulosonate:(KDO)-lipid IVA 3-deoxy-D-manno-oct-2-ulosonate transferase (EC 2.4.99.13), encoded by gnl_DSMZ_unitig_0_quiver_consensus_626484_627599.

Kdo transfer to lipid IVA (Brucella)
- CMP-KDO + Lipid IV(A) -> H+ + CMP + KDO-lipid IV(A) in the cytosol. CMP-3-deoxy-D-manno-oct-2-ulosonate:lipid IVA 3-deoxy-D-manno-oct-2-ulosonate transferase (EC 2.4.99.12), encoded by gnl_DSMZ_unitig_0_quiver_consensus_626484_627599.
- CMP-KDO + KDO-lipid IV(A) -> H+ + CMP + kdo2-lipid iva in the cytosol. CMP-3-deoxy-D-manno-oct-2-ulosonate:(KDO)-lipid IVA 3-deoxy-D-manno-oct-2-ulosonate transferase (EC 2.4.99.13), encoded by gnl_DSMZ_unitig_0_quiver_consensus_626484_627599.

Kdo transfer to lipid IVA (H. pylori)
- CMP-KDO + Lipid IV(A) -> H+ + CMP + KDO-lipid IV(A) in the cytosol. CMP-3-deoxy-D-manno-oct-2-ulosonate:lipid IVA 3-deoxy-D-manno-oct-2-ulosonate transferase (EC 2.4.99.12), encoded by gnl_DSMZ_unitig_0_quiver_consensus_626484_627599.
- CMP-KDO + KDO-lipid IV(A) -> H+ + CMP + kdo2-lipid iva in the cytosol. CMP-3-deoxy-D-manno-oct-2-ulosonate:(KDO)-lipid IVA 3-deoxy-D-manno-oct-2-ulosonate transferase (EC 2.4.99.13), encoded by gnl_DSMZ_unitig_0_quiver_consensus_626484_627599.

Kdo transfer to lipid IVA II
- CMP-KDO + Lipid IV(A) -> H+ + CMP + KDO-lipid IV(A) in the cytosol. CMP-3-deoxy-D-manno-oct-2-ulosonate:lipid IVA 3-deoxy-D-manno-oct-2-ulosonate transferase (EC 2.4.99.12), encoded by gnl_DSMZ_unitig_0_quiver_consensus_626484_627599.

Kdo transfer to lipid IVA (P. putida)
- CMP-KDO + Lipid IV(A) -> H+ + CMP + KDO-lipid IV(A) in the cytosol. CMP-3-deoxy-D-manno-oct-2-ulosonate:lipid IVA 3-deoxy-D-manno-oct-2-ulosonate transferase (EC 2.4.99.12), encoded by gnl_DSMZ_unitig_0_quiver_consensus_626484_627599.
- CMP-KDO + KDO-lipid IV(A) -> H+ + CMP + kdo2-lipid iva in the cytosol. CMP-3-deoxy-D-manno-oct-2-ulosonate:(KDO)-lipid IVA 3-deoxy-D-manno-oct-2-ulosonate transferase (EC 2.4.99.13), encoded by gnl_DSMZ_unitig_0_quiver_consensus_626484_627599.

Kdo transfer to lipid IVA (P. gingivalis)
- CMP-KDO + Lipid IV(A) -> H+ + CMP + KDO-lipid IV(A) in the cytosol. CMP-3-deoxy-D-manno-oct-2-ulosonate:lipid IVA 3-deoxy-D-manno-oct-2-ulosonate transferase (EC 2.4.99.12), encoded by gnl_DSMZ_unitig_0_quiver_consensus_626484_627599.
- CMP-KDO + KDO-lipid IV(A) -> H+ + CMP + kdo2-lipid iva in the cytosol. CMP-3-deoxy-D-manno-oct-2-ulosonate:(KDO)-lipid IVA 3-deoxy-D-manno-oct-2-ulosonate transferase (EC 2.4.99.13), encoded by gnl_DSMZ_unitig_0_quiver_consensus_626484_627599.

Kdo transfer to lipid IVA (Vibrio cholerae serogroup O1 El Tor)
- CMP-KDO + Lipid IV(A) -> H+ + CMP + KDO-lipid IV(A) in the cytosol. CMP-3-deoxy-D-manno-oct-2-ulosonate:lipid IVA 3-deoxy-D-manno-oct-2-ulosonate transferase (EC 2.4.99.12), encoded by gnl_DSMZ_unitig_0_quiver_consensus_626484_627599.

Kdo transfer to lipid IVA (generic)
- CMP-KDO + Lipid IV(A) -> H+ + CMP + KDO-lipid IV(A) in the cytosol. CMP-3-deoxy-D-manno-oct-2-ulosonate:lipid IVA 3-deoxy-D-manno-oct-2-ulosonate transferase (EC 2.4.99.12), encoded by gnl_DSMZ_unitig_0_quiver_consensus_626484_627599.
- CMP-KDO + KDO-lipid IV(A) -> H+ + CMP + kdo2-lipid iva in the cytosol. CMP-3-deoxy-D-manno-oct-2-ulosonate:(KDO)-lipid IVA 3-deoxy-D-manno-oct-2-ulosonate transferase (EC 2.4.99.13), encoded by gnl_DSMZ_unitig_0_quiver_consensus_626484_627599.

isopenicillin N biosynthesis
- H2O + 3 ATP + L-Cysteine + L-Valine + L-2-Aminoadipate -> 3 PPi + 6 H+ + 3 AMP + ACV in the cytosol. L-2-aminohexanedioate:L-cysteine:L-valine ligase (AMP-forming, valine-inverting) (EC 6.3.2.26), encoded by gnl_DSMZ_unitig_0_quiver_consensus_3388073_3397105 or gnl_DSMZ_unitig_0_quiver_consensus_3410824_3419649 or gnl_DSMZ_unitig_0_quiver_consensus_3427302_3436076 or gnl_DSMZ_unitig_0_quiver_consensus_4832551_4823084.

proline to cytochrome bo oxidase electron transfer
- 2 H+ + NADH + 4-Hydroxy-L-glutamate <-> H2O + NAD + L-4-Hydroxyglutamatesemialdehyde in the cytosol. L-erythro-4-Hydroxyglutamate:NAD+ oxidoreductase (EC 1.5.5.2), encoded by gnl_DSMZ_unitig_0_quiver_consensus_1266793_1265372 or gnl_DSMZ_unitig_0_quiver_consensus_1271596_1270181 or gnl_DSMZ_unitig_0_quiver_consensus_240730_242166 or gnl_DSMZ_unitig_0_quiver_consensus_3474543_3475964 or gnl_DSMZ_unitig_0_quiver_consensus_3929091_3930473 or gnl_DSMZ_unitig_0_quiver_consensus_398736_397288 or gnl_DSMZ_unitig_0_quiver_consensus_4062040_4060589 or gnl_DSMZ_unitig_0_quiver_consensus_4339098_4340540 or gnl_DSMZ_unitig_0_quiver_consensus_5575875_5574460 or gnl_DSMZ_unitig_0_quiver_consensus_582488_578565 or gnl_DSMZ_unitig_0_quiver_consensus_6529508_6530965.
- L-Proline + Ubiquinone-8 -> H+ + 1-Pyrroline-5-carboxylate + Ubiquinol-8 in the cytosol. proline oxidase (EC 1.5.5.2), encoded by gnl_DSMZ_unitig_0_quiver_consensus_582488_578565 or gnl_DSMZ_unitig_0_quiver_consensus_6607469_6608284.

(5R)-carbapenem carboxylate biosynthesis
- 2 H+ + NADH + 4-Hydroxy-L-glutamate <-> H2O + NAD + L-4-Hydroxyglutamatesemialdehyde in the cytosol. L-erythro-4-Hydroxyglutamate:NAD+ oxidoreductase (EC 1.5.5.2), encoded by gnl_DSMZ_unitig_0_quiver_consensus_1266793_1265372 or gnl_DSMZ_unitig_0_quiver_consensus_1271596_1270181 or gnl_DSMZ_unitig_0_quiver_consensus_240730_242166 or gnl_DSMZ_unitig_0_quiver_consensus_3474543_3475964 or gnl_DSMZ_unitig_0_quiver_consensus_3929091_3930473 or gnl_DSMZ_unitig_0_quiver_consensus_398736_397288 or gnl_DSMZ_unitig_0_quiver_consensus_4062040_4060589 or gnl_DSMZ_unitig_0_quiver_consensus_4339098_4340540 or gnl_DSMZ_unitig_0_quiver_consensus_5575875_5574460 or gnl_DSMZ_unitig_0_quiver_consensus_582488_578565 or gnl_DSMZ_unitig_0_quiver_consensus_6529508_6530965.
- L-Proline + Ubiquinone-8 -> H+ + 1-Pyrroline-5-carboxylate + Ubiquinol-8 in the cytosol. proline oxidase (EC 1.5.5.2), encoded by gnl_DSMZ_unitig_0_quiver_consensus_582488_578565 or gnl_DSMZ_unitig_0_quiver_consensus_6607469_6608284.

cyclohexanol degradation
- H2O + NADP + 6-Oxohexanoate <-> 2 H+ + NADPH + Adipate in the cytosol. 6-Oxohexanoate:NADP oxidoreductase (EC 1.2.1.4), encoded by gnl_DSMZ_unitig_0_quiver_consensus_1266793_1265372 or gnl_DSMZ_unitig_0_quiver_consensus_1271596_1270181 or gnl_DSMZ_unitig_0_quiver_consensus_2336076_2337554 or gnl_DSMZ_unitig_0_quiver_consensus_240724_242163 or gnl_DSMZ_unitig_0_quiver_consensus_3129301_3130752 or gnl_DSMZ_unitig_0_quiver_consensus_3474543_3475964 or gnl_DSMZ_unitig_0_quiver_consensus_3808007_3809530 or gnl_DSMZ_unitig_0_quiver_consensus_3929091_3930542 or gnl_DSMZ_unitig_0_quiver_consensus_398718_397255 or gnl_DSMZ_unitig_0_quiver_consensus_4062052_4060640 or gnl_DSMZ_unitig_0_quiver_consensus_4098407_4096932 or gnl_DSMZ_unitig_0_quiver_consensus_4192410_4190968 or gnl_DSMZ_unitig_0_quiver_consensus_4339104_4340543 or gnl_DSMZ_unitig_0_quiver_consensus_4456473_4457885 or gnl_DSMZ_unitig_0_quiver_consensus_5575893_5574448 or gnl_DSMZ_unitig_0_quiver_consensus_5932829_5931387 or gnl_DSMZ_unitig_0_quiver_consensus_6529508_6530965 or gnl_DSMZ_unitig_0_quiver_consensus_6859512_6858040 or gnl_DSMZ_unitig_0_quiver_consensus_839521_840966.

nylon-6 oligomer degradation
- H2O + NADP + 6-Oxohexanoate <-> 2 H+ + NADPH + Adipate in the cytosol. 6-Oxohexanoate:NADP oxidoreductase (EC 1.2.1.4), encoded by gnl_DSMZ_unitig_0_quiver_consensus_1266793_1265372 or gnl_DSMZ_unitig_0_quiver_consensus_1271596_1270181 or gnl_DSMZ_unitig_0_quiver_consensus_2336076_2337554 or gnl_DSMZ_unitig_0_quiver_consensus_240724_242163 or gnl_DSMZ_unitig_0_quiver_consensus_3129301_3130752 or gnl_DSMZ_unitig_0_quiver_consensus_3474543_3475964 or gnl_DSMZ_unitig_0_quiver_consensus_3808007_3809530 or gnl_DSMZ_unitig_0_quiver_consensus_3929091_3930542 or gnl_DSMZ_unitig_0_quiver_consensus_398718_397255 or gnl_DSMZ_unitig_0_quiver_consensus_4062052_4060640 or gnl_DSMZ_unitig_0_quiver_consensus_4098407_4096932 or gnl_DSMZ_unitig_0_quiver_consensus_4192410_4190968 or gnl_DSMZ_unitig_0_quiver_consensus_4339104_4340543 or gnl_DSMZ_unitig_0_quiver_consensus_4456473_4457885 or gnl_DSMZ_unitig_0_quiver_consensus_5575893_5574448 or gnl_DSMZ_unitig_0_quiver_consensus_5932829_5931387 or gnl_DSMZ_unitig_0_quiver_consensus_6529508_6530965 or gnl_DSMZ_unitig_0_quiver_consensus_6859512_6858040 or gnl_DSMZ_unitig_0_quiver_consensus_839521_840966.

adenosylcobinamide-GDP salvage from assorted adenosylcobamides
- GTP + Adenosyl cobinamide phosphate <-> PPi + Adenosylcobinamide-GDP in the cytosol. Adenosyl cobinamide phosphate guanyltransferase (EC 2.7.7.62), no gene assigned.

cephamycin C biosynthesis
- Carbamoylphosphate + Deacetylcephalosporin C <-> Phosphate + O-Carbamoyl-deacetylcephalosporin C in the cytosol. rxn03545 (EC 2.1.3.7), encoded by gnl_DSMZ_unitig_0_quiver_consensus_606717_608444 or gnl_DSMZ_unitig_0_quiver_consensus_6798481_6800115.
- Carbamoylphosphate + 3-Hydroxymethyl ceph-3-em-4-carboxylate <-> Phosphate + 3-Carbamoyloxymethylcephem in the cytosol. Carbamoyl-phosphate:3-hydroxymethylceph-3-em-4-carboxylate carbamoyltransferase (EC 2.1.3.7), encoded by gnl_DSMZ_unitig_0_quiver_consensus_606717_608444 or gnl_DSMZ_unitig_0_quiver_consensus_6798481_6800115.

4-toluenesulfonate degradation I
- NAD + 4-Sulfobenzyl alcohol <-> H+ + NADH + 4-Sulfobenzaldehyde in the cytosol. 4-(hydroxymethyl)benzenesulfonate:NAD+ oxidoreductase (EC 1.1.1.257), encoded by gnl_DSMZ_unitig_0_quiver_consensus_1266850_1265372 or gnl_DSMZ_unitig_0_quiver_consensus_1271596_1270181 or gnl_DSMZ_unitig_0_quiver_consensus_240730_242166 or gnl_DSMZ_unitig_0_quiver_consensus_3129301_3130752 or gnl_DSMZ_unitig_0_quiver_consensus_3474543_3475964 or gnl_DSMZ_unitig_0_quiver_consensus_3929091_3930542 or gnl_DSMZ_unitig_0_quiver_consensus_398703_397282 or gnl_DSMZ_unitig_0_quiver_consensus_4062040_4060589 or gnl_DSMZ_unitig_0_quiver_consensus_4192410_4190968 or gnl_DSMZ_unitig_0_quiver_consensus_4456473_4457885 or gnl_DSMZ_unitig_0_quiver_consensus_5575875_5574460 or gnl_DSMZ_unitig_0_quiver_consensus_5932829_5931387.
- H2O + NAD + 4-Sulfobenzaldehyde <-> 2 H+ + NADH + 4-Sulfobenzoate in the cytosol. 4-formylbenzenesulfonate:NAD+ oxidoreductase (EC 1.2.1.62), encoded by gnl_DSMZ_unitig_0_quiver_consensus_4190910_4190155.

formaldehyde oxidation III (mycothiol-dependent)
- NAD + Formaldehyde + Mycothiol <-> H+ + NADH + S-Formylmycothiol in the cytosol. formaldehyde:NAD+ oxidoreductase (mycothiol-formylating) (EC 1.1.1.306, 1.2.1.66), encoded by gnl_DSMZ_unitig_0_quiver_consensus_1987011_1985968.
- NAD + (1S,2R,3R,4S,5S,6R)-2,3,4,5,6-pentahydroxycyclohexyl 2-{[N-acetyl-S-(hydroxymethyl)-L-cysteinyl]amino}-2-deoxy-alpha-D-glucopyranoside <-> H+ + NADH + S-Formylmycothiol in the cytosol. S-(hydroxymethyl)mycothiol:NAD+ oxidoreductase (EC 1.1.1.306, 1.2.1.66), encoded by gnl_DSMZ_unitig_0_quiver_consensus_1987011_1985968.

formaldehyde oxidation V (bacillithiol-dependent)
- NAD + Formaldehyde + Mycothiol <-> H+ + NADH + S-Formylmycothiol in the cytosol. formaldehyde:NAD+ oxidoreductase (mycothiol-formylating) (EC 1.1.1.306, 1.2.1.66), encoded by gnl_DSMZ_unitig_0_quiver_consensus_1987011_1985968.
- NAD + (1S,2R,3R,4S,5S,6R)-2,3,4,5,6-pentahydroxycyclohexyl 2-{[N-acetyl-S-(hydroxymethyl)-L-cysteinyl]amino}-2-deoxy-alpha-D-glucopyranoside <-> H+ + NADH + S-Formylmycothiol in the cytosol. S-(hydroxymethyl)mycothiol:NAD+ oxidoreductase (EC 1.1.1.306, 1.2.1.66), encoded by gnl_DSMZ_unitig_0_quiver_consensus_1987011_1985968.

taurine degradation IV
- O2 + 2-Oxoglutarate + Taurine -> CO2 + Succinate + Sulfite + Aminoacetaldehyde in the cytosol. Taurine, 2-oxoglutarate:O2 oxidoreductase (sulfite-forming) (EC 1.14.11.17), encoded by gnl_DSMZ_unitig_0_quiver_consensus_336569_335730.

clavulanate biosynthesis
- H2O + Amidinoproclavaminate -> Urea + Proclavaminate in the cytosol. Amidinoproclavaminate amidinohydrolase (EC 3.5.3.22), encoded by gnl_DSMZ_unitig_0_quiver_consensus_1736550_1735603 or gnl_DSMZ_unitig_0_quiver_consensus_403937_403023.

acrylonitrile degradation II
- 2 H2O + Vinyl cyanide -> NH3 + Acrylate in the cytosol. Acrylonitrile aminohydrolase (EC 3.5.5.7), encoded by gnl_DSMZ_unitig_0_quiver_consensus_6167725_6166778.

4-aminobenzoate biosynthesis II
- ADC -> H+ + Pyruvate + ABEE in the cytosol. 4-amino-4-deoxychorismate pyruvate-lyase (EC 4.1.3.38), encoded by gnl_DSMZ_unitig_0_quiver_consensus_1476907_1477908 or gnl_DSMZ_unitig_0_quiver_consensus_1969849_1970631.

atrazine degradation I (aerobic)
- H2O + H+ + Hydroxyatrazine <-> Ethylamine + N-Isopropylammelide in the cytosol. 4-(Ethylamino)-2-hydroxy-6-(isopropylamino)-1,3,5-triazine ethylaminohydrolase (EC 3.5.4.43), encoded by gnl_DSMZ_unitig_0_quiver_consensus_812871_811750.
- H2O + 2-Chloro-4-hydroxy-6-amino-1,3,5-triazine <-> H+ + Cl- + Ammelide in the cytosol. 4-(ethylamino)-2-hydroxy-6-(isopropylamino)-1,3,5-triazine ethylaminohydrolase (EC 3.5.4.43), encoded by gnl_DSMZ_unitig_0_quiver_consensus_812871_811750.

plastoquinol-9 biosynthesis II
- 4-Hydroxybenzoate + all-trans-Hexaprenyl diphosphate -> PPi + H+ + 3-Hexaprenyl-4-hydroxybenzoate in the cytosol. rxn03894 (EC 2.5.1.39), encoded by gnl_DSMZ_unitig_0_quiver_consensus_6925893_6926720.
- 4-Hydroxybenzoate + Solanesyl diphosphate -> PPi + H+ + Nonaprenyl-4-hydroxybenzoate in the cytosol. solanesyl-diphosphate:4-hydroxybenzoate nonaprenyltransferase (EC 2.5.1.39), encoded by gnl_DSMZ_unitig_0_quiver_consensus_6925893_6926720.

chlorophyll a degradation I
- H2O + Chlorophyll a <-> 2 H+ + Phytol + Chlorophyllide in the cytosol. chlorophyll chlorophyllidohydrolase (EC 3.1.1.14), encoded by gnl_DSMZ_unitig_0_quiver_consensus_3688799_3687846.
- H2O + Chlorophyll b <-> Phytol + Chlorophyllide b in the cytosol. chlorophyll chlorophyllidohydrolase (EC 3.1.1.14), encoded by gnl_DSMZ_unitig_0_quiver_consensus_3688799_3687846.

chlorophyll a degradation II
- H2O + Chlorophyll a <-> 2 H+ + Phytol + Chlorophyllide in the cytosol. chlorophyll chlorophyllidohydrolase (EC 3.1.1.14), encoded by gnl_DSMZ_unitig_0_quiver_consensus_3688799_3687846.
- H2O + Chlorophyll b <-> Phytol + Chlorophyllide b in the cytosol. chlorophyll chlorophyllidohydrolase (EC 3.1.1.14), encoded by gnl_DSMZ_unitig_0_quiver_consensus_3688799_3687846.

chlorophyll a degradation III
- H2O + Chlorophyll a <-> 2 H+ + Phytol + Chlorophyllide in the cytosol. chlorophyll chlorophyllidohydrolase (EC 3.1.1.14), encoded by gnl_DSMZ_unitig_0_quiver_consensus_3688799_3687846.
- H2O + Chlorophyll b <-> Phytol + Chlorophyllide b in the cytosol. chlorophyll chlorophyllidohydrolase (EC 3.1.1.14), encoded by gnl_DSMZ_unitig_0_quiver_consensus_3688799_3687846.

trimethylamine degradation
- O2 + NADH + (CH3)3N -> H2O + NAD + (CH3)3NO in the cytosol. N,N,N-trimethylamine,NADPH:oxygen oxidoreductase (N-oxide-forming) (EC 1.14.13.8, 1.13.12.11), encoded by gnl_DSMZ_unitig_0_quiver_consensus_4102230_4101037 or gnl_DSMZ_unitig_0_quiver_consensus_5486776_5485712.

PWY-8292
- O2 + NADH + (CH3)3N -> H2O + NAD + (CH3)3NO in the cytosol. N,N,N-trimethylamine,NADPH:oxygen oxidoreductase (N-oxide-forming) (EC 1.14.13.8, 1.13.12.11), encoded by gnl_DSMZ_unitig_0_quiver_consensus_4102230_4101037 or gnl_DSMZ_unitig_0_quiver_consensus_5486776_5485712.

GDP-D-glycero-alpha-D-manno-heptose biosynthesis
- Sedoheptulose7-phosphate <-> D-Glycero-D-manno-heptose7-phosphate in the cytosol. D-glycero-beta-D-manno-heptose-7-phosphate aldose-ketose-isomerase (EC 5.3.1.28), encoded by gnl_DSMZ_unitig_0_quiver_consensus_5844714_5845304.

taurine degradation I
- Pyruvate + Taurine <-> L-Alanine + Sulfoacetaldehyde in the cytosol. taurine:pyruvate aminotransferase (EC 2.6.1.77), encoded by gnl_DSMZ_unitig_0_quiver_consensus_3129030_3127711 or gnl_DSMZ_unitig_0_quiver_consensus_3477472_3478725 or gnl_DSMZ_unitig_0_quiver_consensus_4095336_4094020 or gnl_DSMZ_unitig_0_quiver_consensus_6698150_6696843.

vanillin and vanillate degradation I
- H2O + NAD + Vanillin -> 2 H+ + NADH + Vanillate in the cytosol. vanillin:NAD oxidoreductase (EC 1.2.1.67), encoded by gnl_DSMZ_unitig_0_quiver_consensus_240730_242166 or gnl_DSMZ_unitig_0_quiver_consensus_4062040_4060589 or gnl_DSMZ_unitig_0_quiver_consensus_6529508_6530965.
- H2O + NAD + Protocatechualdehyde <-> H+ + NADH + Protocatechuate in the cytosol. Vanillin: NAD oxidoreductase (34dhbald) (EC 1.2.1.67), encoded by gnl_DSMZ_unitig_0_quiver_consensus_240730_242166 or gnl_DSMZ_unitig_0_quiver_consensus_4062040_4060589 or gnl_DSMZ_unitig_0_quiver_consensus_6529508_6530965.

dibenzothiophene desulfurization
- 2 H+ + NADH + FMN -> NAD + FMNH2 in the cytosol. FMNH2:NAD+ oxidoreductase (EC 1.5.1.42), encoded by gnl_DSMZ_unitig_0_quiver_consensus_4796647_4797207.
- H2O + 2'-Hydroxybiphenyl-2-sulfinate <-> Sulfite + 2-Biphenylol in the cytosol. 2'-hydroxybiphenyl-2-sulfinate sulfohydrolase (EC 3.13.1.3, 3.1.2.24), no gene assigned.

mycothiol oxidation
- NAD + 2 Mycothiol <-> H+ + NADH + Mycothione in the cytosol. mycothiol:NAD+ oxidoreductase (EC 1.8.1.15), encoded by gnl_DSMZ_unitig_0_quiver_consensus_3957172_3955823.
- NADP + 2 Mycothiol <-> H+ + NADPH + Mycothione in the cytosol. mycothiol:NADP+ oxidoreductase (EC 1.8.1.15), encoded by gnl_DSMZ_unitig_0_quiver_consensus_3957172_3955823.

coenzyme M biosynthesis I
- H+ + 3-Sulfopyruvate -> CO2 + Sulfoacetaldehyde in the cytosol. sulfopyruvate carboxy-lyase (EC 4.1.1.79), encoded by gnl_DSMZ_unitig_0_quiver_consensus_320951_319974.

aminopropanol phosphate biosynthesis I
- H+ + L-Threonine phosphate -> CO2 + (R)-1-Aminopropan-2-yl phosphate in the cytosol. L-threonine-O-3-phosphate carboxy-lyase (EC 4.1.1.81), encoded by gnl_DSMZ_unitig_0_quiver_consensus_5092268_5091342.

urate conversion to allantoin I
- H2O + 5-Hydroxyisourate -> H+ + 5-Hydroxy-2-oxo-4-ureido-2,5-dihydro-1H-imidazole-5-carboxylate in the cytosol. 5-Hydroxyisourate amidohydrolase (EC 3.5.2.17), encoded by gnl_DSMZ_unitig_0_quiver_consensus_5029946_5029590.

urate conversion to allantoin II
- H2O + 5-Hydroxyisourate -> H+ + 5-Hydroxy-2-oxo-4-ureido-2,5-dihydro-1H-imidazole-5-carboxylate in the cytosol. 5-Hydroxyisourate amidohydrolase (EC 3.5.2.17), encoded by gnl_DSMZ_unitig_0_quiver_consensus_5029946_5029590.

urate conversion to allantoin III
- H2O + 5-Hydroxyisourate -> H+ + 5-Hydroxy-2-oxo-4-ureido-2,5-dihydro-1H-imidazole-5-carboxylate in the cytosol. 5-Hydroxyisourate amidohydrolase (EC 3.5.2.17), encoded by gnl_DSMZ_unitig_0_quiver_consensus_5029946_5029590.

3-phenylpropanoate and 3-(3-hydroxyphenyl)propanoate degradation to 2-hydroxypentadienoate
- H+ + O2 + NADH + Dihydro-3-coumaric acid -> H2O + NAD + 2,3-Dihydroxyphenylpropanoate in the cytosol. 3-(3-hydroxyphenyl)propanoate,NADH:oxygen oxidoreductase (2-hydroxylating) (EC 1.14.13.127), encoded by gnl_DSMZ_unitig_0_quiver_consensus_4024958_4026598.
- H+ + O2 + NADH + 3-Coumaric acid -> H2O + NAD + 2,3-dihydroxicinnamic acid in the cytosol. (2E)-3-(3-hydroxyphenyl)prop-2-enoate,NADH:oxygen oxidoreductase (2-hydroxylating) (EC 1.14.13.127), encoded by gnl_DSMZ_unitig_0_quiver_consensus_4024958_4026598.

cinnamate and 3-hydroxycinnamate degradation to 2-hydroxypentadienoate
- H+ + O2 + NADH + Dihydro-3-coumaric acid -> H2O + NAD + 2,3-Dihydroxyphenylpropanoate in the cytosol. 3-(3-hydroxyphenyl)propanoate,NADH:oxygen oxidoreductase (2-hydroxylating) (EC 1.14.13.127), encoded by gnl_DSMZ_unitig_0_quiver_consensus_4024958_4026598.
- H+ + O2 + NADH + 3-Coumaric acid -> H2O + NAD + 2,3-dihydroxicinnamic acid in the cytosol. (2E)-3-(3-hydroxyphenyl)prop-2-enoate,NADH:oxygen oxidoreductase (2-hydroxylating) (EC 1.14.13.127), encoded by gnl_DSMZ_unitig_0_quiver_consensus_4024958_4026598.

pyoverdine I biosynthesis
- L-Glutamate + L-Aspartate4-semialdehyde <-> 2-Oxoglutarate + L-2,4-Diaminobutyrate in the cytosol. L-2,4-diaminobutyrate:2-oxoglutarate 4-aminotransferase (EC 2.6.1.76), encoded by gnl_DSMZ_unitig_0_quiver_consensus_3448381_3447098 or gnl_DSMZ_unitig_0_quiver_consensus_3476050_3477273 or gnl_DSMZ_unitig_0_quiver_consensus_4811526_4810294.

rhizobactin 1021 biosynthesis
- L-Glutamate + L-Aspartate4-semialdehyde <-> 2-Oxoglutarate + L-2,4-Diaminobutyrate in the cytosol. L-2,4-diaminobutyrate:2-oxoglutarate 4-aminotransferase (EC 2.6.1.76), encoded by gnl_DSMZ_unitig_0_quiver_consensus_3448381_3447098 or gnl_DSMZ_unitig_0_quiver_consensus_3476050_3477273 or gnl_DSMZ_unitig_0_quiver_consensus_4811526_4810294.

ectoine degradation
- L-Glutamate + L-Aspartate4-semialdehyde <-> 2-Oxoglutarate + L-2,4-Diaminobutyrate in the cytosol. L-2,4-diaminobutyrate:2-oxoglutarate 4-aminotransferase (EC 2.6.1.76), encoded by gnl_DSMZ_unitig_0_quiver_consensus_3448381_3447098 or gnl_DSMZ_unitig_0_quiver_consensus_3476050_3477273 or gnl_DSMZ_unitig_0_quiver_consensus_4811526_4810294.

baumannoferrin biosynthesis
- L-Glutamate + L-Aspartate4-semialdehyde <-> 2-Oxoglutarate + L-2,4-Diaminobutyrate in the cytosol. L-2,4-diaminobutyrate:2-oxoglutarate 4-aminotransferase (EC 2.6.1.76), encoded by gnl_DSMZ_unitig_0_quiver_consensus_3448381_3447098 or gnl_DSMZ_unitig_0_quiver_consensus_3476050_3477273 or gnl_DSMZ_unitig_0_quiver_consensus_4811526_4810294.

sulfoacetaldehyde degradation II
- H2O + NAD + Sulfoacetaldehyde <-> 2 H+ + NADH + Sulfoacetate in the cytosol. sulfoacetaldehyde:NAD+ oxidoreductase (EC 1.2.1.73), encoded by gnl_DSMZ_unitig_0_quiver_consensus_240730_242166 or gnl_DSMZ_unitig_0_quiver_consensus_3929091_3930542 or gnl_DSMZ_unitig_0_quiver_consensus_4456515_4457879.

protein S-nitrosylation and denitrosylation
- NAD + S-(Hydroxymethyl)glutathione -> H+ + NADH + S-Formylglutathione in the cytosol. S-(hydroxymethyl)glutathione dehydrogenase (EC 1.1.1.284), encoded by gnl_DSMZ_unitig_0_quiver_consensus_1353390_1354496.
- NADP + S-(Hydroxymethyl)glutathione -> H+ + NADPH + S-Formylglutathione in the cytosol. S-(hydroxymethyl)glutathione:NADP+ oxidoreductase (EC 1.1.1.284), encoded by gnl_DSMZ_unitig_0_quiver_consensus_1353390_1354496.

vitamin E biosynthesis (tocotrienols)
- S-Adenosyl-L-methionine + gamma-Tocopherol -> H+ + S-Adenosyl-homocysteine + Vitamin E in the cytosol. S-adenosyl-L-methionine:gamma-tocopherol 5-O-methyltransferase (EC 2.1.1.95), encoded by gnl_DSMZ_unitig_0_quiver_consensus_5903833_5905011.
- S-Adenosyl-L-methionine + delta-Tocopherol -> H+ + S-Adenosyl-homocysteine + beta-Tocopherol in the cytosol. S-adenosyl-L-methionine:delta-tocopherol 5-O-methyltransferase (EC 2.1.1.95), encoded by gnl_DSMZ_unitig_0_quiver_consensus_5903833_5905011.

nonaprenyl diphosphate biosynthesis I
- Isopentenyldiphosphate + Farnesylfarnesylgeraniol -> PPi + H+ + Solanesyl diphosphate in the cytosol. (E)-octaprenyl-diphosphate:isopentenyl-diphosphate octaprenyltranstransferase (EC 2.5.1.84), encoded by gnl_DSMZ_unitig_0_quiver_consensus_6081350_6082309.
- 7 Isopentenyldiphosphate + Geranyldiphosphate -> 7 PPi + 7 H+ + Solanesyl diphosphate in the cytosol. geranyl-diphosphate:isopentenyl-diphosphate transtransferase (adding 7 isopentenyl units) (EC 2.5.1.84), encoded by gnl_DSMZ_unitig_0_quiver_consensus_6081350_6082309.

nonaprenyl diphosphate biosynthesis II
- Isopentenyldiphosphate + Farnesylfarnesylgeraniol -> PPi + H+ + Solanesyl diphosphate in the cytosol. (E)-octaprenyl-diphosphate:isopentenyl-diphosphate octaprenyltranstransferase (EC 2.5.1.84), encoded by gnl_DSMZ_unitig_0_quiver_consensus_6081350_6082309.

uracil degradation III
- 2 H+ + Carbamate <-> CO2 + NH3 in the cytosol. carbamate hydro-lyase (EC 4.2.1.104), encoded by gnl_DSMZ_unitig_0_quiver_consensus_1668316_1667849.
- H+ + NADPH + 3-Oxopropanoate -> NADP + Hydracrylic acid in the cytosol. 3-hydroxypropionate:NADP+ oxidoreductase (EC 1.1.1.298), encoded by gnl_DSMZ_unitig_0_quiver_consensus_698245_698985.

pyrroloquinoline quinone biosynthesis
- 3 O2 + 6-(2-Amino-2-carboxyethyl)-7,8-dioxo-7,8-dihydroquinoline-2,4- dicarboxylate -> 2 H2O + H+ + 2 H2O2 + Pyrroloquinoline-quinone in the cytosol. 6-(2-Amino-2-carboxyethyl)-7,8-dioxo-7,8-dihydroquinoline-2,4- (EC 1.3.3.11), encoded by gnl_DSMZ_unitig_0_quiver_consensus_6418926_6419594.
- 3 O2 + 6-(2-Amino-2-carboxyethyl)-7,8-dioxo-1,2,3,4,7,8-hexahydroquinoline- 2,4-dicarboxylate -> 2 H2O + H+ + 2 H2O2 + Pyrroloquinoline-quinone in the cytosol. 6-(2-Amino-2-carboxyethyl)-7,8-dioxo-7,8-dihydroquinoline-2,4-dicarboxylate:oxygen oxidoreductase (cyclizing) (EC 1.3.3.11), encoded by gnl_DSMZ_unitig_0_quiver_consensus_6418926_6419594.

3-methylthiopropanoate biosynthesis
- O2 + 1,2-dihydroxy-3-keto-5-methylthiopentene -> H+ + Formate + CO + 3-Methylthiopropionate in the cytosol. 1,2-dihydroxy-5-(methylthio)pent-1-en-3-one:oxygen oxidoreductase (formate- and CO-forming) (EC 1.13.11.53), encoded by gnl_DSMZ_unitig_0_quiver_consensus_5017072_5016539.

putrescine degradation II
- H2O + gamma-Glutamyl-GABA <-> L-Glutamate + GABA in the cytosol. 4-(Glutamylamino)butanoate amidohydrolase (EC 3.5.1.94), no gene assigned.
- ATP + L-Glutamate + Putrescine -> Phosphate + H+ + ADP + gamma-L-Glutamylputrescine in the cytosol. glutamate putrescine ligase (EC 6.3.1.11), encoded by gnl_DSMZ_unitig_0_quiver_consensus_2334690_2336021 or gnl_DSMZ_unitig_0_quiver_consensus_2497007_2495607 or gnl_DSMZ_unitig_0_quiver_consensus_3213092_3211764 or gnl_DSMZ_unitig_0_quiver_consensus_6699547_6698258 or gnl_DSMZ_unitig_0_quiver_consensus_6700737_6702068.

candicidin biosynthesis
- Acetyl-CoA + carboxybiotin -> Malonyl-CoA + BIOT in the cytosol. Acetyl-CoA carbon-dioxide ligase (EC 2.1.3.15), encoded by gnl_DSMZ_unitig_0_quiver_consensus_1344597_1345535 and gnl_DSMZ_unitig_0_quiver_consensus_2219596_2220456.
- Acetyl-CoA + Carboxybiotin-carboxyl-carrier protein -> Malonyl-CoA + Holo-[carboxylase] in the cytosol. Acetyl-CoA:carbon-dioxide ligase (ADP-forming) (EC 2.1.3.15), encoded by gnl_DSMZ_unitig_0_quiver_consensus_1344597_1345535 and gnl_DSMZ_unitig_0_quiver_consensus_2219596_2220456.

fatty acid biosynthesis (plant mitochondria)
- Malonyl-CoA + ACP -> CoA + Malonyl-acyl-carrierprotein- in the cytosol. Malonyl-CoA:[acyl-carrier-protein] S-malonyltransferase (EC 2.3.1.86), encoded by gnl_DSMZ_unitig_0_quiver_consensus_2598392_2596794 or gnl_DSMZ_unitig_0_quiver_consensus_3470051_3471631 or gnl_DSMZ_unitig_0_quiver_consensus_4185976_4184468 or gnl_DSMZ_unitig_0_quiver_consensus_4565180_4563594 or gnl_DSMZ_unitig_0_quiver_consensus_5260070_5258406 or gnl_DSMZ_unitig_0_quiver_consensus_5481612_5480776 or gnl_DSMZ_unitig_0_quiver_consensus_5873916_5872237 or gnl_DSMZ_unitig_0_quiver_consensus_835956_836534.

mupirocin biosynthesis
- Malonyl-CoA + ACP -> CoA + Malonyl-acyl-carrierprotein- in the cytosol. Malonyl-CoA:[acyl-carrier-protein] S-malonyltransferase (EC 2.3.1.86), encoded by gnl_DSMZ_unitig_0_quiver_consensus_2598392_2596794 or gnl_DSMZ_unitig_0_quiver_consensus_3470051_3471631 or gnl_DSMZ_unitig_0_quiver_consensus_4185976_4184468 or gnl_DSMZ_unitig_0_quiver_consensus_4565180_4563594 or gnl_DSMZ_unitig_0_quiver_consensus_5260070_5258406 or gnl_DSMZ_unitig_0_quiver_consensus_5481612_5480776 or gnl_DSMZ_unitig_0_quiver_consensus_5873916_5872237 or gnl_DSMZ_unitig_0_quiver_consensus_835956_836534.

bryostatin biosynthesis
- Malonyl-CoA + ACP -> CoA + Malonyl-acyl-carrierprotein- in the cytosol. Malonyl-CoA:[acyl-carrier-protein] S-malonyltransferase (EC 2.3.1.86), encoded by gnl_DSMZ_unitig_0_quiver_consensus_2598392_2596794 or gnl_DSMZ_unitig_0_quiver_consensus_3470051_3471631 or gnl_DSMZ_unitig_0_quiver_consensus_4185976_4184468 or gnl_DSMZ_unitig_0_quiver_consensus_4565180_4563594 or gnl_DSMZ_unitig_0_quiver_consensus_5260070_5258406 or gnl_DSMZ_unitig_0_quiver_consensus_5481612_5480776 or gnl_DSMZ_unitig_0_quiver_consensus_5873916_5872237 or gnl_DSMZ_unitig_0_quiver_consensus_835956_836534.

pederin biosynthesis
- Malonyl-CoA + ACP -> CoA + Malonyl-acyl-carrierprotein- in the cytosol. Malonyl-CoA:[acyl-carrier-protein] S-malonyltransferase (EC 2.3.1.86), encoded by gnl_DSMZ_unitig_0_quiver_consensus_2598392_2596794 or gnl_DSMZ_unitig_0_quiver_consensus_3470051_3471631 or gnl_DSMZ_unitig_0_quiver_consensus_4185976_4184468 or gnl_DSMZ_unitig_0_quiver_consensus_4565180_4563594 or gnl_DSMZ_unitig_0_quiver_consensus_5260070_5258406 or gnl_DSMZ_unitig_0_quiver_consensus_5481612_5480776 or gnl_DSMZ_unitig_0_quiver_consensus_5873916_5872237 or gnl_DSMZ_unitig_0_quiver_consensus_835956_836534.